One subsystem of Model Exported from COBRA Toolbox (emilpaulitz/PCM), a genome-scale metabolic model of an organism or community that the file does not name: 5 reactions and 5 genes.

- H2O, water + 2 Adenosine 5-triphosphate + Glutamine + Bicarbonate + 3.20594 prot_G00131 + 1.16155 prot_G00727 -> 2 Adenosine 5-diphosphate + Orthophosphate + Glutamate + 2 H+, proton + Carbamoyl phosphate in the chloroplast. CBP synthase (EC 6.3.5.5), encoded by ATAre_6_1G36500 and ATAre_6_3G27200. Rhea 18633, 18634; KEGG R00575; MetaNetX MNXR96485.
- Adenosine 5-triphosphate + Glutamate + Ammonia + 1.55063 prot_G01522 -> Adenosine 5-diphosphate + Orthophosphate + Glutamine + H+, proton in the chloroplast. Gln synthetase (EC 6.3.1.2), encoded by ATAre_6_5G35690. Rhea 16169, 16170; KEGG R00253; MetaNetX MNXR100024.
- H2O, water + 2 Adenosine 5-triphosphate + Glutamine + Bicarbonate + 3.20594 prot_G00131 + 1.25706 prot_G00906 -> 2 Adenosine 5-diphosphate + Orthophosphate + Glutamate + 2 H+, proton + Carbamoyl phosphate in the chloroplast. CBP synthase (EC 6.3.5.5), encoded by ATAre_6_1G36500 and ATAre_6_3G36580. Rhea 18633, 18634; KEGG R00575; MetaNetX MNXR96485.
- L-Ornithine + Carbamoyl phosphate + 0.0126741 prot_G00069 -> Orthophosphate + L-Citrulline in the chloroplast. Carbamoyl-phosphate:L-ornithine carbamoyltransferase (EC 2.1.3.3), encoded by ATAre_6_1G66940. Rhea 19513, 19514; KEGG R01398; MetaNetX MNXR102137.
- Orthophosphate + L-Citrulline + 0.105617 prot_G00069 -> L-Ornithine + Carbamoyl phosphate in the chloroplast. Carbamoyl-phosphate:L-ornithine carbamoyltransferase (reversible) (EC 2.1.3.3), encoded by ATAre_6_1G66940. Rhea 19513, 19514; KEGG R01398; MetaNetX MNXR102137.

Genes: ATAre_6_1G36500, ATAre_6_3G27200, ATAre_6_3G36580, ATAre_6_5G35690, ATAre_6_1G66940

Subsystem: MetaCyc:ornithine-citrulline shuttle